Carbon fixation in photosynthetic organisms in an organism or community that the file does not name
Subsystem of Mergem of model_cgriseus translated to metanetx (mergem v1.1.0) (natJimenez/eukaryo_methods), a genome-scale metabolic model of an organism or community that the file does not name. It holds 6 reactions and 11 genes.
The model file names no subsystems; reactions are grouped by the subsystem or pathway that their identifiers have in BiGG, VMH, KEGG or MetaCyc, so a group may be only a fragment of its pathway.

reaction | equation | compartment | EC | gene rule | PMID
R01829__cytop: Sedoheptulose 1,7-bisphosphate <=> Glycerone phosphate + D-Erythrose 4-phosphate | Sedoheptulose 1,7-bisphosphate ⇌ D-Erythrose 4-phosphate + Glycerone phosphate | cytoplasmic | 4.1.2.13 | EGV99428_1 or EGW11725_1 or EGW01597_1 or EGW09867_1 or EGW15230_1 | -
R01067__cytop: D-Fructose 6-phosphate + D-Glyceraldehyde 3-phosphate <=> D-Erythrose 4-phosphate + D-Xylulose 5-phosphate | D-Glyceraldehyde 3-phosphate + D-Fructose 6-phosphate ⇌ D-Erythrose 4-phosphate + D-Xylulose 5-phosphate | cytoplasmic | 2.2.1.1 | EGV93795_1 or EGV92076_1 or EGW00706_1 | -
R01829__nucl: Sedoheptulose 1,7-bisphosphate <=> Glycerone phosphate + D-Erythrose 4-phosphate | Sedoheptulose 1,7-bisphosphate ⇌ D-Erythrose 4-phosphate + Glycerone phosphate | nuclear | 4.1.2.13 | EGW09867_1 or EGW01597_1 or EGW15230_1 or EGV99428_1 or EGW11725_1 | -
R01844__nucl: ATP + Sedoheptulose <=> ADP + Sedoheptulose 7-phosphate | Sedoheptulose + ATP ⇌ ADP + Sedoheptulose 7-phosphate | nuclear | 2.7.1.14 | EGW04573_1 | -
R01844__cytop: ATP + Sedoheptulose <=> ADP + Sedoheptulose 7-phosphate | Sedoheptulose + ATP ⇌ ADP + Sedoheptulose 7-phosphate | cytoplasmic | 2.7.1.14 | EGW04573_1 | -
R01845__cytop: Sedoheptulose 1,7-bisphosphate + H2O <=> Sedoheptulose 7-phosphate + Orthophosphate | Sedoheptulose 1,7-bisphosphate + H2O ⇌ Sedoheptulose 7-phosphate + Orthophosphate | cytoplasmic | 3.1.3.37, 3.1.3.11 | EGW14617_1 or EGW14616_1 | -